Glycerophospholipid metabolism in an organism or community that the file does not name
Subsystem of iNovo_hypo_demeth_2022 (GLBRC/iNovo), a genome-scale metabolic model of an organism or community that the file does not name. It holds 19 reactions and 10 genes.
The model file names no subsystems; reactions are grouped by the subsystem or pathway that their identifiers have in BiGG, VMH, KEGG or MetaCyc, so a group may be only a fragment of its pathway.

1. CTP:phosphatidate cytidyltransferase
   CTP + 1,2-Diacyl-sn-glycerol 3-phosphate; → Diphosphate + CDP-diacylglycerol  (cytosol)
   Genes: SARO_RS06890

2. CDP-diacylglycerol:sn-glycerol-3-phosphate 3-phosphatidyltransferase
   CDP-diacylglycerol + sn-Glycerol 3-phosphate → CMP + Phosphatidylglycerophosphate  (cytosol)
   Genes: SARO_RS06680

3. Phosphatidylglycerophosphate phosphohydrolase
   Phosphatidylglycerophosphate + H2O → Phosphatidylglycerol + Orthophosphate  (cytosol)
   Genes: not_added

4. Phosphatidylglycerol cholinephosphohydrolase
   Phosphatidylglycerol + H2O → 1,2-Diacyl-sn-glycerol + sn-Glycerol 3-phosphate  (cytosol)
   Genes: SARO_RS07775

5. sn-Glycerol-3-phosphate:NAD+ 2-oxidoreductase
   sn-Glycerol 3-phosphate + NAD+ ⇌ Glycerone phosphate + NADH + H+  (cytosol)
   Genes: SARO_RS14125 or SARO_RS00425 or SARO_RS12290

6. Phosphatidylcholine cholinephosphohydrolase
   Phosphatidylcholine + H2O + H+ ⇌ 1,2-Diacyl-sn-glycerol + Choline phosphate  (cytosol)
   Genes: SARO_RS07775

7. CTP choline-phosphate cytidylyltransferase
   CTP + Choline phosphate → H+ + Diphosphate + CDP-choline  (cytosol)
   Genes: not_added

8. CDP-choline 1,2-diacyl-sn-glycerol cholinephosphotransferase
   CDP-choline + 1,2-Diacyl-sn-glycerol → CMP + Phosphatidylcholine  (cytosol)
   Genes: not_added

9. CDP-diacylglycerol:phosphatidylglycerol 3-phosphatidyltransferase
   Phosphatidylglycerol + CDP-diacylglycerol → Cardiolipin + CMP  (cytosol)
   Genes: SARO_RS06680 or SARO_RS15580

10. Phosphatidyl-L-serine carboxy-lyase
   Phosphatidylserine → Phosphatidylethanolamine + CO2  (cytosol)
   Genes: SARO_RS06850

11. Phosphatidylethanolamine ethanolaminephosphohydrolase
   Phosphatidylethanolamine + H2O → 1,2-Diacyl-sn-glycerol + Ethanolamine phosphate  (cytosol)
   Genes: SARO_RS07775

12. ATP ethanolamine O-phosphotransferase
   ATP + ethanolamine ⇌ ADP + Ethanolamine phosphate  (cytosol)
   Genes: not_added

13. S-Adenosyl-L-methionine ethanolamine-phosphate N-methyltransferase
   S-Adenosyl-L-methionine + Ethanolamine phosphate → S-Adenosyl-L-homocysteine + N-Methylethanolamine phosphate  (cytosol)
   Genes: not_added

14. S-Adenosyl-L-methionine methylethanolamine phosphate N-methyltransferase
   S-Adenosyl-L-methionine + N-Methylethanolamine phosphate → S-Adenosyl-L-homocysteine + Phosphodimethylethanolamine  (cytosol)
   Genes: not_added

15. S-Adenosyl-L-methionine phosphodimethylethanolamine N-methyltransferase
   S-Adenosyl-L-methionine + Phosphodimethylethanolamine + H+ → S-Adenosyl-L-homocysteine + Choline phosphate  (cytosol)
   Genes: not_added

16. phosphatidylethanolamine 2-acylhydrolase
   Phosphatidylethanolamine + H2O → 1-Acyl-sn-glycero-3-phosphoethanolamine + Generic fatty acid  (cytosol)
   Genes: not_added

17. 1-Acyl-sn-glycero-3-phosphoethanolamine aldehydohydrolase
   1-Acyl-sn-glycero-3-phosphoethanolamine + H2O → sn-Glycero-3-phosphoethanolamine + Generic fatty acid  (cytosol)
   Genes: SARO_RS05400

18. sn-Glycero-3-phosphoethanolamine glycerophosphohydrolase
   sn-Glycero-3-phosphoethanolamine + H2O → ethanolamine + sn-Glycerol 3-phosphate  (cytosol)
   Genes: not_added

19. phosphatidylethanolamine 1-acylhydrolase
   Phosphatidylethanolamine + H2O → 2-Acyl-sn-glycero-3-phosphoethanolamine + Generic fatty acid  (cytosol)
   Genes: not_added